# Biosynthesis of cofactors - Rhizosphaericola mali
KEGG pathway arac01240
Organism: Rhizosphaericola mali (Prokaryotes > Bacteria > Bacteroidota > Rhizosphaericola)
Derived from the reference map by orthology, which does not show that the pathway is active here.
Class: Pathway map

[Heme biosynthesis, plants and bacteria, glutamate => heme (module M00121, complete in this genome)]
Step 1: L-Glutamate => L-Glutamyl-tRNA(Glu). tRNA(Glu) + L-Glutamate + ATP <=> L-Glutamyl-tRNA(Glu) + Diphosphate + AMP (R05578, EC 6.1.1.17). Catalysed by glutamyl-tRNA synthetase: E0W69_018575.
Step 2: L-Glutamyl-tRNA(Glu) => (S)-4-Amino-5-oxopentanoate. L-Glutamyl-tRNA(Glu) + NADPH + H+ <=> (S)-4-Amino-5-oxopentanoate + tRNA(Glu) + NADP+ (R04109, EC 1.2.1.70). Catalysed by glutamyl-tRNA reductase: hemA (E0W69_013195).
Step 3: (S)-4-Amino-5-oxopentanoate => 5-Aminolevulinate. 5-Aminolevulinate <=> (S)-4-Amino-5-oxopentanoate (R02272, EC 5.4.3.8). Catalysed by glutamate-1-semialdehyde 2,1-aminomutase: hemL (E0W69_018810).
Step 4: 5-Aminolevulinate => Porphobilinogen. 2 5-Aminolevulinate <=> Porphobilinogen + 2 H2O (R00036, EC 4.2.1.24). Catalysed by porphobilinogen synthase: hemB (E0W69_013170).
Step 5: Porphobilinogen => Hydroxymethylbilane. 4 Porphobilinogen + H2O <=> Hydroxymethylbilane + 4 Ammonia (R00084, EC 2.5.1.61). Catalysed by hydroxymethylbilane synthase: hemC (E0W69_013190).
Step 6: Hydroxymethylbilane => Uroporphyrinogen III. Hydroxymethylbilane <=> Uroporphyrinogen III + H2O (R03165, EC 4.2.1.75). Catalysed by uroporphyrinogen-III synthase: E0W69_013185, E0W69_015390.
Step 7: Uroporphyrinogen III => Coproporphyrinogen III. Uroporphyrinogen III <=> Coproporphyrinogen III + 4 CO2 (R03197, EC 4.1.1.37). Catalysed by uroporphyrinogen decarboxylase: hemE (E0W69_013180).
Step 8: Coproporphyrinogen III => Protoporphyrinogen IX. Coproporphyrinogen III + Oxygen <=> Protoporphyrinogen IX + 2 CO2 + 2 H2O (R03220, EC 1.3.3.3). Catalysed by coproporphyrinogen III oxidase: hemF (E0W69_013175).
Step 9: Protoporphyrinogen IX => Protoporphyrin. Protoporphyrinogen IX + 3 Acceptor <=> Protoporphyrin + 3 Reduced acceptor (R12605, EC 1.3.99.-). Catalysed by protoporphyrinogen IX oxidase: E0W69_013155.
Step 10: Protoporphyrin => Heme. Protoporphyrin + Fe2+ <=> Heme + 2 H+ (R00310, EC 4.98.1.1). Catalysed by protoporphyrin/coproporphyrin ferrochelatase: E0W69_013160.

[Menaquinone biosynthesis, futalosine pathway (module M00930, complete in this genome)]
Step 1: Chorismate => 3-[(1-Carboxyvinyl)oxy]benzoate. Chorismate <=> 3-[(1-Carboxyvinyl)oxy]benzoate + H2O (R10666, EC 4.2.1.151). Catalysed by chorismate dehydratase: E0W69_011000.
Step 2: 3-[(1-Carboxyvinyl)oxy]benzoate => 6-Amino-6-deoxyfutalosine. S-Adenosyl-L-methionine + 3-[(1-Carboxyvinyl)oxy]benzoate + H2O <=> 6-Amino-6-deoxyfutalosine + L-Methionine + HCO3- (R10667, EC 2.5.1.120). Catalysed by aminodeoxyfutalosine synthase: mqnE (E0W69_005745).
Step 3: 6-Amino-6-deoxyfutalosine => Futalosine. 6-Amino-6-deoxyfutalosine + H2O <=> Futalosine + Ammonia (R10695, EC 3.5.4.40). Catalysed by aminodeoxyfutalosine deaminase: E0W69_013485.
Step 4: Futalosine => Dehypoxanthine futalosine. Futalosine + H2O <=> Dehypoxanthine futalosine + Hypoxanthine (R08587, EC 3.2.2.26). Catalysed by futalosine hydrolase: mqnB (E0W69_017700).
Step 5: Dehypoxanthine futalosine => Cyclic dehypoxanthine futalosine. Dehypoxanthine futalosine + S-Adenosyl-L-methionine <=> Cyclic dehypoxanthine futalosine + 5'-Deoxyadenosine + L-Methionine (R08588, EC 1.21.98.1). Catalysed by cyclic dehypoxanthinyl futalosine synthase: mqnC (E0W69_010935).
Step 6: Cyclic dehypoxanthine futalosine => 1,4-Dihydroxy-6-naphthoate. Cyclic dehypoxanthine futalosine <=> 1,4-Dihydroxy-6-naphthoate + Glycerone (R08589, EC 4.1.99.29). Catalysed by 5,8-dihydroxy-2-naphthoate synthase: E0W69_017690.

[Pyrimidine ribonucleotide biosynthesis, UMP => UDP/UTP,CDP/CTP (module M00052, complete in this genome)]
Step 1: UMP <=> UDP. ATP + UMP <=> ADP + UDP (R00158, EC 2.7.4.22). Catalysed by uridylate kinase: E0W69_018975.
Step 2: UDP <=> UTP. ATP + UDP <=> ADP + UTP (R00156, EC 2.7.4.6). Catalysed by nucleoside-diphosphate kinase: E0W69_007240.
Step 3: UTP => CTP. ATP + UTP + Ammonia <=> ADP + Orthophosphate + CTP (R00571, EC 6.3.4.2). Catalysed by CTP synthase: E0W69_000830. Alternatively: ATP + UTP + L-Glutamine + H2O <=> ADP + Orthophosphate + CTP + L-Glutamate (R00573, EC 6.3.4.2). Catalysed by CTP synthase: E0W69_000830.
Step 4: CTP <=> CDP. ATP + CDP <=> ADP + CTP (R00570, EC 2.7.4.6). Catalysed by nucleoside-diphosphate kinase: E0W69_007240.

[NAD biosynthesis, aspartate => quinolinate => NAD (module M00115, complete in this genome)]
Step 1: L-Aspartate => Iminoaspartate. L-Aspartate + Oxygen <=> Iminoaspartate + Hydrogen peroxide (R00481, EC 1.4.3.16). Catalysed by L-aspartate oxidase: nadB (E0W69_000945).
Step 2: Iminoaspartate => Quinolinate. Quinolinate + 2 H2O + Orthophosphate <=> Iminoaspartate + Glycerone phosphate (R04292, EC 2.5.1.72). Catalysed by quinolinate synthase: nadA (E0W69_017495).
Step 3: Quinolinate => Nicotinate D-ribonucleotide. Nicotinate D-ribonucleotide + Diphosphate + CO2 <=> Quinolinate + 5-Phospho-alpha-D-ribose 1-diphosphate (R03348, EC 2.4.2.19). Catalysed by nicotinate-nucleotide pyrophosphorylase (carboxylating): nadC (E0W69_007215).
Step 4: Nicotinate D-ribonucleotide => Deamino-NAD+. ATP + Nicotinate D-ribonucleotide <=> Diphosphate + Deamino-NAD+ (R03005, EC 2.7.7.18). Catalysed by nicotinate-nucleotide adenylyltransferase: E0W69_017520.
Step 5: Deamino-NAD+ => NAD+. ATP + Deamino-NAD+ + L-Glutamine + H2O <=> AMP + Diphosphate + NAD+ + L-Glutamate (R00257, EC 6.3.5.1). Catalysed by NAD+ synthase (glutamine-hydrolysing): E0W69_018345.

[Pantothenate biosynthesis, valine/L-aspartate => pantothenate (module M00119, complete in this genome)]
Step 1: L-Valine <=> 3-Methyl-2-oxobutanoic acid. L-Valine + 2-Oxoglutarate <=> 3-Methyl-2-oxobutanoic acid + L-Glutamate (R01214, EC 2.6.1.42). Catalysed by branched-chain amino acid aminotransferase: E0W69_019850.
Step 2: 3-Methyl-2-oxobutanoic acid => 2-Dehydropantoate. 5,10-Methylenetetrahydrofolate + 3-Methyl-2-oxobutanoic acid + H2O <=> Tetrahydrofolate + 2-Dehydropantoate (R01226, EC 2.1.2.11). Catalysed by 3-methyl-2-oxobutanoate hydroxymethyltransferase: panB (E0W69_005765).
Step 3: 2-Dehydropantoate => (R)-Pantoate. (R)-Pantoate + NADP+ <=> 2-Dehydropantoate + NADPH + H+ (R02472, EC 1.1.1.169). Catalysed by 2-dehydropantoate 2-reductase: E0W69_010075, E0W69_018845.
Step 4: New starting compound: L-Aspartate => beta-Alanine. L-Aspartate <=> beta-Alanine + CO2 (R00489, EC 4.1.1.11). Catalysed by aspartate 1-decarboxylase: E0W69_012950; tyrosine decarboxylase / aspartate 1-decarboxylase: E0W69_002380.
Step 5: (R)-Pantoate + beta-Alanine => Pantothenate. ATP + (R)-Pantoate + beta-Alanine <=> AMP + Diphosphate + Pantothenate (R02473, EC 6.3.2.1). Catalysed by pantoate--beta-alanine ligase: E0W69_004285.

[Coenzyme A biosynthesis, pantothenate => CoA (module M00120, complete in this genome)]
Step 1: Pantothenate => D-4'-Phosphopantothenate. ATP + Pantothenate <=> ADP + D-4'-Phosphopantothenate (R03018, EC 2.7.1.33). Catalysed by type III pantothenate kinase: E0W69_016605.
Step 2: D-4'-Phosphopantothenate => (R)-4'-Phosphopantothenoyl-L-cysteine. CTP + D-4'-Phosphopantothenate + L-Cysteine <=> CMP + Diphosphate + (R)-4'-Phosphopantothenoyl-L-cysteine (R04231, EC 6.3.2.5). Catalysed by phosphopantothenoylcysteine decarboxylase / phosphopantothenate---cysteine ligase: coaBC (E0W69_011970).
Step 3: (R)-4'-Phosphopantothenoyl-L-cysteine => Pantetheine 4'-phosphate. (R)-4'-Phosphopantothenoyl-L-cysteine <=> Pantetheine 4'-phosphate + CO2 (R03269, EC 4.1.1.36). Catalysed by phosphopantothenoylcysteine decarboxylase / phosphopantothenate---cysteine ligase: coaBC.
Step 4: Pantetheine 4'-phosphate => Dephospho-CoA. ATP + Pantetheine 4'-phosphate <=> Diphosphate + Dephospho-CoA (R03035, EC 2.7.7.3). Catalysed by pantetheine-phosphate adenylyltransferase: coaD (E0W69_019960).
Step 5: Dephospho-CoA => CoA. ATP + Dephospho-CoA <=> ADP + CoA (R00130, EC 2.7.1.24). Catalysed by dephospho-CoA kinase: E0W69_015690.

[Adenine ribonucleotide biosynthesis, IMP => ADP,ATP (module M00049, complete in this genome)]
Step 1: IMP => N6-(1,2-Dicarboxyethyl)-AMP. GTP + IMP + L-Aspartate <=> GDP + Orthophosphate + N6-(1,2-Dicarboxyethyl)-AMP (R01135, EC 6.3.4.4). Catalysed by adenylosuccinate synthase: E0W69_016460.
Step 2: N6-(1,2-Dicarboxyethyl)-AMP => AMP. N6-(1,2-Dicarboxyethyl)-AMP <=> Fumarate + AMP (R01083, EC 4.3.2.2). Catalysed by adenylosuccinate lyase: purB (E0W69_011005).
Step 3: AMP => ADP. ATP + AMP <=> 2 ADP (R00127, EC 2.7.4.3). Catalysed by adenylate kinase: E0W69_014945.
Step 4: ADP => ATP. ATP + NDP <=> ADP + Nucleoside triphosphate (R00331, EC 2.7.4.6). Catalysed by nucleoside-diphosphate kinase: E0W69_007240.

[Lipoic acid biosynthesis, plants and bacteria, octanoyl-ACP => dihydrolipoyl-E2/H (module M00881, complete in this genome)]
Step 1: Octanoyl-[acp] => [Lipoyl-carrier protein E2]-N6-octanoyl-L-lysine. Octanoyl-[acp] + Lipoyl-carrier protein E2 <=> [Lipoyl-carrier protein E2]-N6-octanoyl-L-lysine + Acyl-carrier protein (R12427, EC 2.3.1.181). Catalysed by lipoyl(octanoyl) transferase: lipB (E0W69_015100).
Step 2: [Lipoyl-carrier protein E2]-N6-octanoyl-L-lysine => Enzyme N6-(dihydrolipoyl)lysine. [Lipoyl-carrier protein E2]-N6-octanoyl-L-lysine + [Fe-S] cluster scaffold protein carrying a [4Fe-4S]2+ cluster + 2 S-Adenosyl-L-methionine + 2 Reduced [2Fe-2S] ferredoxin + 8 H+ <=> Enzyme N6-(dihydrolipoyl)lysine + [Fe-S] cluster scaffold protein + 2 Hydrogen sulfide + 4 Fe2+ + 2 L-Methionine + 2 5'-Deoxyadenosine + 2 Oxidized [2Fe-2S] ferredoxin (R12423, EC 2.8.1.8). Catalysed by lipoyl synthase: lipA (E0W69_007345).
Step 3: From the substrate of step 1: Octanoyl-[acp] => [Glycine cleavage system H]-N6-octanoyl-L-lysine. Octanoyl-[acp] + Glycine cleavage system H <=> [Glycine cleavage system H]-N6-octanoyl-L-lysine + Acyl-carrier protein (R12428, EC 2.3.1.181). Catalysed by lipoyl(octanoyl) transferase: lipB.
Step 4: [Glycine cleavage system H]-N6-octanoyl-L-lysine => Dihydrolipoylprotein. [Glycine cleavage system H]-N6-octanoyl-L-lysine + [Fe-S] cluster scaffold protein carrying a [4Fe-4S]2+ cluster + 2 S-Adenosyl-L-methionine + 2 Reduced [2Fe-2S] ferredoxin + 8 H+ <=> Dihydrolipoylprotein + [Fe-S] cluster scaffold protein + 2 Hydrogen sulfide + 4 Fe2+ + 2 L-Methionine + 2 5'-Deoxyadenosine + 2 Oxidized [2Fe-2S] ferredoxin (R12424, EC 2.8.1.8). Catalysed by lipoyl synthase: lipA.

[Riboflavin biosynthesis, plants and bacteria, GTP => riboflavin/FMN/FAD (module M00125, partly present)]
Step 1: GTP => 2,5-Diamino-6-(5-phospho-D-ribosylamino)pyrimidin-4(3H)-one. GTP + 4 H2O <=> Formate + 2,5-Diamino-6-(5-phospho-D-ribosylamino)pyrimidin-4(3H)-one + 2 Orthophosphate (R00425, EC 3.5.4.25). Catalysed by 3,4-dihydroxy 2-butanone 4-phosphate synthase / GTP cyclohydrolase II: E0W69_011445.
Step 2: 2,5-Diamino-6-(5-phospho-D-ribosylamino)pyrimidin-4(3H)-one => 5-Amino-6-(5'-phosphoribosylamino)uracil. 2,5-Diamino-6-(5-phospho-D-ribosylamino)pyrimidin-4(3H)-one + H2O <=> 5-Amino-6-(5'-phosphoribosylamino)uracil + Ammonia (R03459, EC 3.5.4.26). Catalysed by diaminohydroxyphosphoribosylaminopyrimidine deaminase / 5-amino-6-(5-phosphoribosylamino)uracil reductase: ribD (E0W69_019715).
Step 3: 5-Amino-6-(5'-phosphoribosylamino)uracil => 5-Amino-6-(5'-phospho-D-ribitylamino)uracil. 5-Amino-6-(5'-phospho-D-ribitylamino)uracil + NADP+ <=> 5-Amino-6-(5'-phosphoribosylamino)uracil + NADPH + H+ (R03458, EC 1.1.1.193). Catalysed by diaminohydroxyphosphoribosylaminopyrimidine deaminase / 5-amino-6-(5-phosphoribosylamino)uracil reductase: ribD.
Step 4: 5-Amino-6-(5'-phospho-D-ribitylamino)uracil => 5-Amino-6-(1-D-ribitylamino)uracil. Reaction R07280. No gene is listed for this step.
Step 5: New starting compound: D-Ribulose 5-phosphate => L-3,4-Dihydroxybutan-2-one 4-phosphate. D-Ribulose 5-phosphate <=> L-3,4-Dihydroxybutan-2-one 4-phosphate + Formate (R07281, EC 4.1.99.12). Catalysed by 3,4-dihydroxy 2-butanone 4-phosphate synthase / GTP cyclohydrolase II: E0W69_011445.
Step 6: 5-Amino-6-(1-D-ribitylamino)uracil + L-3,4-Dihydroxybutan-2-one 4-phosphate => 6,7-Dimethyl-8-(D-ribityl)lumazine. 5-Amino-6-(1-D-ribitylamino)uracil + L-3,4-Dihydroxybutan-2-one 4-phosphate <=> 6,7-Dimethyl-8-(D-ribityl)lumazine + 2 H2O + Orthophosphate (R04457, EC 2.5.1.78). Catalysed by 6,7-dimethyl-8-ribityllumazine synthase: E0W69_016020.
Step 7: 6,7-Dimethyl-8-(D-ribityl)lumazine => Riboflavin. 2 6,7-Dimethyl-8-(D-ribityl)lumazine <=> Riboflavin + 5-Amino-6-(1-D-ribitylamino)uracil (R00066, EC 2.5.1.9). Catalysed by riboflavin synthase: E0W69_017390.
Step 8: Riboflavin => FMN. ATP + Riboflavin <=> ADP + FMN (R00549, EC 2.7.1.26). Catalysed by riboflavin kinase / FMN adenylyltransferase: E0W69_012645.
Step 9: FMN => FAD. ATP + FMN <=> Diphosphate + FAD (R00161, EC 2.7.7.2). Catalysed by riboflavin kinase / FMN adenylyltransferase: E0W69_012645.

[Pimeloyl-ACP biosynthesis, BioC-BioH pathway, malonyl-ACP => pimeloyl-ACP (module M00572, partly present)]
Step 1: Malonyl-[acyl-carrier protein] => Malonyl-[acp] methyl ester. Reaction R09543. No gene is listed for this step.
Step 2: Malonyl-[acp] methyl ester => 3-Ketoglutaryl-[acp] methyl ester. Malonyl-[acp] methyl ester + Malonyl-[acyl-carrier protein] <=> 3-Ketoglutaryl-[acp] methyl ester + CO2 + Acyl-carrier protein (R10115, EC 2.3.1.179, 2.3.1.41). Catalysed by 3-oxoacyl-[acyl-carrier-protein] synthase I: E0W69_017020, E0W69_017025; 3-oxoacyl-[acyl-carrier-protein] synthase II: fabF (E0W69_015515), fabF (E0W69_016325).
Step 3: 3-Ketoglutaryl-[acp] methyl ester => 3-Hydroxyglutaryl-[acp] methyl ester. 3-Ketoglutaryl-[acp] methyl ester + NADPH + H+ <=> 3-Hydroxyglutaryl-[acp] methyl ester + NADP+ (R10116, EC 1.1.1.100). Catalysed by 3-oxoacyl-[acyl-carrier protein] reductase: E0W69_000390, fabG (E0W69_002890), E0W69_003970, E0W69_019195.
Step 4: 3-Hydroxyglutaryl-[acp] methyl ester => Enoylglutaryl-[acp] methyl ester. 3-Hydroxyglutaryl-[acp] methyl ester <=> Enoylglutaryl-[acp] methyl ester + H2O (R10117, EC 4.2.1.59). Catalysed by 3-hydroxyacyl-[acyl-carrier-protein] dehydratase: E0W69_017015.
Step 5: Enoylglutaryl-[acp] methyl ester => Glutaryl-[acp] methyl ester. Enoylglutaryl-[acp] methyl ester + NADPH + H+ <=> Glutaryl-[acp] methyl ester + NADP+ (R10118, EC 1.3.1.10). Catalysed by enoyl-[acyl-carrier protein] reductase I: E0W69_017035.
Step 6: Glutaryl-[acp] methyl ester => 3-Ketopimeloyl-[acp] methyl ester. Glutaryl-[acp] methyl ester + Malonyl-[acyl-carrier protein] <=> 3-Ketopimeloyl-[acp] methyl ester + CO2 + Acyl-carrier protein (R10119, EC 2.3.1.179, 2.3.1.41). Catalysed by 3-oxoacyl-[acyl-carrier-protein] synthase I: E0W69_017020, E0W69_017025; 3-oxoacyl-[acyl-carrier-protein] synthase II: fabF.
Step 7: 3-Ketopimeloyl-[acp] methyl ester => 3-Hydroxypimeloyl-[acp] methyl ester. 3-Ketopimeloyl-[acp] methyl ester + NADPH + H+ <=> 3-Hydroxypimeloyl-[acp] methyl ester + NADP+ (R10120, EC 1.1.1.100). Catalysed by 3-oxoacyl-[acyl-carrier protein] reductase: E0W69_000390, fabG, E0W69_003970, E0W69_019195.
Step 8: 3-Hydroxypimeloyl-[acp] methyl ester => Enoylpimeloyl-[acp] methyl ester. 3-Hydroxypimeloyl-[acp] methyl ester <=> Enoylpimeloyl-[acp] methyl ester + H2O (R10121, EC 4.2.1.59). Catalysed by 3-hydroxyacyl-[acyl-carrier-protein] dehydratase: E0W69_017015.
Step 9: Enoylpimeloyl-[acp] methyl ester => Pimeloyl-[acyl-carrier protein] methyl ester. Enoylpimeloyl-[acp] methyl ester + NADPH + H+ <=> Pimeloyl-[acyl-carrier protein] methyl ester + NADP+ (R10122, EC 1.3.1.10). Catalysed by enoyl-[acyl-carrier protein] reductase I: E0W69_017035.
Step 10: Pimeloyl-[acyl-carrier protein] methyl ester => Pimeloyl-[acyl-carrier protein]. Reaction R09725. No gene is listed for this step.

[Tetrahydrofolate biosynthesis, mediated by ribA and trpF, GTP => THF (module M00840, partly present)]
Step 1: GTP => 2,5-Diamino-6-(5-phospho-D-ribosylamino)pyrimidin-4(3H)-one. Reaction R00425 (E0W69_011445), as in step 1 of module M00125.
Step 2: 2,5-Diamino-6-(5-phospho-D-ribosylamino)pyrimidin-4(3H)-one => Dihydroneopterin phosphate. Reaction R11072. No gene is listed for this step.
Step 3: Dihydroneopterin phosphate => 7,8-Dihydroneopterin. Reaction R04621. No gene is listed for this step.
Step 4: 7,8-Dihydroneopterin => 6-(Hydroxymethyl)-7,8-dihydropterin. 7,8-Dihydroneopterin <=> Glycolaldehyde + 6-(Hydroxymethyl)-7,8-dihydropterin (R03504, EC 4.1.2.25). Catalysed by 7,8-dihydroneopterin aldolase/epimerase/oxygenase: E0W69_001995.
Step 5: 6-(Hydroxymethyl)-7,8-dihydropterin => 6-Hydroxymethyl-7,8-dihydropterin diphosphate. ATP + 6-(Hydroxymethyl)-7,8-dihydropterin <=> AMP + 6-Hydroxymethyl-7,8-dihydropterin diphosphate (R03503, EC 2.7.6.3). Catalysed by 2-amino-4-hydroxy-6-hydroxymethyldihydropteridine diphosphokinase: folK (E0W69_016340).
Step 6: From the product of step 4: 6-(Hydroxymethyl)-7,8-dihydropterin => Dihydropteroate. 6-(Hydroxymethyl)-7,8-dihydropterin + 4-Aminobenzoate <=> Dihydropteroate + H2O (R03066, EC 2.5.1.15). Catalysed by dihydropteroate synthase: folP (E0W69_016940).
Step 7: From the product of step 5: 6-Hydroxymethyl-7,8-dihydropterin diphosphate => Dihydropteroate. 6-Hydroxymethyl-7,8-dihydropterin diphosphate + 4-Aminobenzoate <=> Diphosphate + Dihydropteroate (R03067, EC 2.5.1.15). Catalysed by dihydropteroate synthase: folP.
Step 8: Dihydropteroate => Dihydrofolate. ATP + Dihydropteroate + L-Glutamate <=> ADP + Orthophosphate + Dihydrofolate (R02237, EC 6.3.2.12, 6.3.2.17). Catalysed by dihydrofolate synthase / folylpolyglutamate synthase: E0W69_014285.
Step 9: Dihydrofolate <=> Tetrahydrofolate. Tetrahydrofolate + NAD+ <=> Dihydrofolate + NADH + H+ (R00936, EC 1.5.1.3). Catalysed by dihydrofolate reductase: E0W69_003980, E0W69_014360. Alternatively: Tetrahydrofolate + NADP+ <=> Dihydrofolate + NADPH + H+ (R00939, EC 1.5.1.3). Catalysed by dihydrofolate reductase: E0W69_003980, E0W69_014360.

[De novo pyrimidine biosynthesis, glutamine (+ PRPP) => UMP (module M00051, partly present)]
Step 1: L-Glutamine => Carbamoyl phosphate. 2 ATP + L-Glutamine + HCO3- + H2O <=> 2 ADP + Orthophosphate + L-Glutamate + Carbamoyl phosphate (R00575, EC 6.3.5.5). Catalysed by carbamoyl-phosphate synthase large subunit: carB (E0W69_001810), E0W69_004470; carbamoyl-phosphate synthase small subunit: carA (E0W69_014095).
Step 2: Carbamoyl phosphate => N-Carbamoyl-L-aspartate. Carbamoyl phosphate + L-Aspartate <=> Orthophosphate + N-Carbamoyl-L-aspartate (R01397, EC 2.1.3.2). Catalysed by aspartate carbamoyltransferase catalytic subunit: E0W69_019955.
Step 3: N-Carbamoyl-L-aspartate => (S)-Dihydroorotate. (S)-Dihydroorotate + H2O <=> N-Carbamoyl-L-aspartate (R01993, EC 3.5.2.3). Catalysed by dihydroorotase: E0W69_006130, E0W69_017100.
Step 4: (S)-Dihydroorotate => Orotate. (S)-Dihydroorotate + Quinone <=> Orotate + Hydroquinone (R01868, EC 1.3.5.2). Catalysed by dihydroorotate dehydrogenase: E0W69_004465.
Step 5: Orotate + 5-Phospho-alpha-D-ribose 1-diphosphate => Orotidine 5'-phosphate. Orotidine 5'-phosphate + Diphosphate <=> Orotate + 5-Phospho-alpha-D-ribose 1-diphosphate (R01870, EC 2.4.2.10). Catalysed by orotate phosphoribosyltransferase: E0W69_004440.
Step 6: Orotidine 5'-phosphate => UMP. Orotidine 5'-phosphate <=> UMP + CO2 (R00965, EC 4.1.1.23). Catalysed by orotidine-5'-phosphate decarboxylase: pyrF (E0W69_005890).

[Molybdenum cofactor biosynthesis, GTP => molybdenum cofactor (module M00880, partly present)]
Step 1: GTP => (8S)-3',8-Cyclo-7,8-dihydroguanosine 5'-triphosphate. GTP + S-Adenosyl-L-methionine + Reduced acceptor <=> (8S)-3',8-Cyclo-7,8-dihydroguanosine 5'-triphosphate + 5'-Deoxyadenosine + L-Methionine + Acceptor (R09394, EC 4.1.99.22). Catalysed by GTP 3',8-cyclase: moaA (E0W69_006850).
Step 2: (8S)-3',8-Cyclo-7,8-dihydroguanosine 5'-triphosphate => Precursor Z. (8S)-3',8-Cyclo-7,8-dihydroguanosine 5'-triphosphate + H2O <=> Precursor Z + Diphosphate (R11372, EC 4.6.1.17). Catalysed by cyclic pyranopterin monophosphate synthase: E0W69_006890.
Step 3: Precursor Z => Molybdopterin. Precursor Z + 2 Thiocarboxy-[sulfur-carrier protein] <=> Molybdopterin + 2 Sulfur-carrier protein (R09395, EC 2.8.1.12). Catalysed by molybdopterin synthase catalytic subunit: E0W69_009945.
Step 4: Molybdopterin => Adenylated molybdopterin. Reaction R09726. No gene is listed for this step.
Step 5: Adenylated molybdopterin => Molybdoenzyme molybdenum cofactor. Adenylated molybdopterin + Molybdate <=> Molybdoenzyme molybdenum cofactor + AMP + H2O (R09735, EC 2.10.1.1). Catalysed by molybdopterin molybdotransferase: E0W69_006885.

[C1-unit interconversion, prokaryotes (module M00140, partly present)]
Step 1: Tetrahydrofolate => 5,10-Methylenetetrahydrofolate. 5,10-Methylenetetrahydrofolate + Glycine + H2O <=> Tetrahydrofolate + L-Serine (R00945, EC 2.1.2.1). Catalysed by glycine hydroxymethyltransferase: E0W69_019980.
Step 2: 5,10-Methylenetetrahydrofolate <=> 5,10-Methenyltetrahydrofolate. 5,10-Methylenetetrahydrofolate + NADP+ <=> 5,10-Methenyltetrahydrofolate + NADPH (R01220, EC 1.5.1.5). Catalysed by methylenetetrahydrofolate dehydrogenase (NADP+) / methenyltetrahydrofolate cyclohydrolase: folD (E0W69_013560).
Step 3: 5,10-Methenyltetrahydrofolate <=> 10-Formyltetrahydrofolate. 5,10-Methenyltetrahydrofolate + H2O <=> 10-Formyltetrahydrofolate + H+ (R01655, EC 3.5.4.9). Catalysed by methylenetetrahydrofolate dehydrogenase (NADP+) / methenyltetrahydrofolate cyclohydrolase: folD.
Step 4: 10-Formyltetrahydrofolate => Tetrahydrofolate. Reaction R00943. No gene is listed for this step.

[Thiamine biosynthesis, archaea, AIR (+ NAD+) => TMP/TPP (module M00896, partly present)]
Step 1: Glycine + NAD+ => ADP-5-ethyl-4-methylthiazole-2-carboxylate. Reaction R12026. No gene is listed for this step.
Step 2: ADP-5-ethyl-4-methylthiazole-2-carboxylate => 2-(2-Carboxy-4-methylthiazol-5-yl)ethyl phosphate. Reaction R10711. No gene is listed for this step.
Step 3: New starting compound: Aminoimidazole ribotide => 4-Amino-2-methyl-5-(phosphooxymethyl)pyrimidine. Reaction R03472. No gene is listed for this step.
Step 4: 4-Amino-2-methyl-5-(phosphooxymethyl)pyrimidine => 4-Amino-5-hydroxymethyl-2-methylpyrimidine diphosphate. ATP + 4-Amino-2-methyl-5-(phosphooxymethyl)pyrimidine <=> ADP + 4-Amino-5-hydroxymethyl-2-methylpyrimidine diphosphate (R04509, EC 2.7.4.7). Catalysed by hydroxymethylpyrimidine/phosphomethylpyrimidine kinase: thiD (E0W69_005530).
Step 5: 4-Amino-5-hydroxymethyl-2-methylpyrimidine diphosphate + 2-(2-Carboxy-4-methylthiazol-5-yl)ethyl phosphate => Thiamin monophosphate. 4-Amino-5-hydroxymethyl-2-methylpyrimidine diphosphate + 2-(2-Carboxy-4-methylthiazol-5-yl)ethyl phosphate <=> Thiamin monophosphate + Diphosphate + CO2 (R10712, EC 2.5.1.3). Catalysed by thiamine-phosphate pyrophosphorylase: thiE (E0W69_005525).
Step 6: Thiamin monophosphate => Thiamin diphosphate. ATP + Thiamin monophosphate <=> ADP + Thiamin diphosphate (R00617, EC 2.7.4.16). Catalysed by thiamine-monophosphate kinase: thiL (E0W69_016635).

[Further reactions]
Uroporphyrinogen III => Precorrin 2. 2 S-Adenosyl-L-methionine + Uroporphyrinogen III <=> 2 S-Adenosyl-L-homocysteine + Precorrin 2 (R03194, EC 2.1.1.107). Catalysed by uroporphyrin-III C-methyltransferase: cobA (E0W69_020020).
1,4-Dihydroxy-2-naphthoyl-CoA => 1,4-Dihydroxy-2-naphthoate. 1,4-Dihydroxy-2-naphthoyl-CoA + H2O <=> 1,4-Dihydroxy-2-naphthoate + CoA (R07262, EC 3.1.2.28). Catalysed by 1,4-dihydroxy-2-naphthoyl-CoA hydrolase: E0W69_011830.
Demethylmenaquinol => Menaquinol. Demethylmenaquinol + S-Adenosyl-L-methionine <=> Menaquinol + S-Adenosyl-L-homocysteine (R09736, EC 2.1.1.163). Catalysed by demethylmenaquinone methyltransferase / 2-methoxy-6-polyprenyl-1,4-benzoquinol methylase: ubiE (E0W69_003580).
4-Hydroxybenzoate + all-trans-Polyprenyl diphosphate => 4-Hydroxy-3-polyprenylbenzoate. all-trans-Polyprenyl diphosphate + 4-Hydroxybenzoate <=> 4-Hydroxy-3-polyprenylbenzoate + Diphosphate (R05000, EC 2.5.1.39). Catalysed by 4-hydroxybenzoate polyprenyltransferase: E0W69_003285.
4-Hydroxy-3-polyprenylbenzoate => 2-Polyprenylphenol. 2-Polyprenylphenol + CO2 <=> 4-Hydroxy-3-polyprenylbenzoate (R04985, EC 4.1.1.98). Catalysed by 4-hydroxy-3-polyprenylbenzoate decarboxylase: E0W69_004510; flavin prenyltransferase: E0W69_000370.
2-Methoxy-6-all-trans-polyprenyl-1,4-benzoquinol => 5-Methoxy-2-methyl-3-(all-trans-polyprenyl)benzene-1,4-diol. S-Adenosyl-L-methionine + 2-Methoxy-6-all-trans-polyprenyl-1,4-benzoquinol <=> S-Adenosyl-L-homocysteine + 5-Methoxy-2-methyl-3-(all-trans-polyprenyl)benzene-1,4-diol (R09737, EC 2.1.1.201). Catalysed by demethylmenaquinone methyltransferase / 2-methoxy-6-polyprenyl-1,4-benzoquinol methylase: ubiE.
Cob(II)yrinate a,c diamide => Adenosyl cobyrinate a,c diamide. 2 ATP + 2 Cob(II)yrinate a,c diamide + [Reduced NADPH---hemoprotein reductase] <=> 2 Triphosphate + 2 Adenosyl cobyrinate a,c diamide + [Oxidized NADPH---hemoprotein reductase] (R12184, EC 2.5.1.17). Catalysed by cob(I)alamin adenosyltransferase: E0W69_017930.
Coproporphyrin III => Fe-coproporphyrin III. Fe-coproporphyrin III + 2 H+ <=> Coproporphyrin III + Fe2+ (R11329, EC 4.99.1.9). Catalysed by protoporphyrin/coproporphyrin ferrochelatase: E0W69_013160.
D-Fructose 6-phosphate => D-Mannose 6-phosphate. D-Mannose 6-phosphate <=> D-Fructose 6-phosphate (R00772, EC 5.3.1.8). Catalysed by mannose-6-phosphate isomerase: manA (E0W69_013495).
UDP-glucose => UDP-glucuronate. UDP-glucose + H2O + 2 NAD+ <=> UDP-glucuronate + 2 NADH + 2 H+ (R00286, EC 1.1.1.22). Catalysed by UDPglucose 6-dehydrogenase: E0W69_011790.
2-Oxo-3-hydroxy-4-phosphobutanoate <=> O-Phospho-4-hydroxy-L-threonine. O-Phospho-4-hydroxy-L-threonine + 2-Oxoglutarate <=> 2-Oxo-3-hydroxy-4-phosphobutanoate + L-Glutamate (R05085, EC 2.6.1.52). Catalysed by phosphoserine aminotransferase: serC (E0W69_015120).
3-Amino-2-oxopropyl phosphate => Pyridoxine phosphate. 3-Amino-2-oxopropyl phosphate + 1-Deoxy-D-xylulose 5-phosphate <=> Pyridoxine phosphate + Orthophosphate + 2 H2O (R05838, EC 2.6.99.2). Catalysed by pyridoxine 5-phosphate synthase: E0W69_001900.
Pyridoxine phosphate => Pyridoxal phosphate. Pyridoxine phosphate + Oxygen <=> Hydrogen peroxide + Pyridoxal phosphate (R00278, EC 1.4.3.5). Catalysed by pyridoxamine 5'-phosphate oxidase: pdxH (E0W69_013365).
Pimeloyl-[acyl-carrier protein] => 8-Amino-7-oxononanoate. Pimeloyl-[acyl-carrier protein] + L-Alanine <=> 8-Amino-7-oxononanoate + Acyl-carrier protein + CO2 (R10124, EC 2.3.1.47). Catalysed by 8-amino-7-oxononanoate synthase: E0W69_001870, E0W69_013230.
Pimeloyl-CoA => 8-Amino-7-oxononanoate. Pimeloyl-CoA + L-Alanine <=> 8-Amino-7-oxononanoate + CoA + CO2 (R03210, EC 2.3.1.47). Catalysed by 8-amino-7-oxononanoate synthase: E0W69_001870, E0W69_013230.
L-Tyrosine => Tyramine. L-Tyrosine <=> Tyramine + CO2 (R00736, EC 4.1.1.25). Catalysed by tyrosine decarboxylase / aspartate 1-decarboxylase: E0W69_002380.
Phosphoenolpyruvate => (2R)-O-Phospho-3-sulfolactate. (2R)-O-Phospho-3-sulfolactate <=> Sulfite + Phosphoenolpyruvate (R07476, EC 4.4.1.19). Catalysed by phosphosulfolactate synthase: E0W69_019830.
(2R)-O-Phospho-3-sulfolactate => (2R)-3-Sulfolactate. (2R)-O-Phospho-3-sulfolactate + H2O <=> (2R)-3-Sulfolactate + Orthophosphate (R05789, EC 3.1.3.71). Catalysed by 2-phosphosulfolactate phosphatase: E0W69_003275.
Chorismate => 4-Amino-4-deoxychorismate. Chorismate + L-Glutamine <=> 4-Amino-4-deoxychorismate + L-Glutamate (R01716, EC 2.6.1.85). Catalysed by para-aminobenzoate synthetase component I: E0W69_002975.
4-Amino-4-deoxychorismate => 4-Aminobenzoate. 4-Amino-4-deoxychorismate <=> 4-Aminobenzoate + Pyruvate (R05553, EC 4.1.3.38). Catalysed by 4-amino-4-deoxychorismate lyase: E0W69_002970.
Phylloquinone => Phylloquinol. Phylloquinone + NADH + H+ <=> Phylloquinol + NAD+ (R03816, EC 1.6.5.2). Catalysed by NAD(P)H dehydrogenase (quinone): E0W69_006955.
Heme => Heme O. Heme + H2O + trans,trans-Farnesyl diphosphate <=> Heme O + Diphosphate (R07411, EC 2.5.1.141). Catalysed by heme o synthase: cyoE (E0W69_017985).
Heme O => Heme A. Heme O + H2O + 2 Acceptor <=> Heme A + 2 Reduced acceptor (R07412, EC 1.17.99.9). Catalysed by heme a synthase: E0W69_018240.
GTP => 7,8-Dihydroneopterin 3'-triphosphate. GTP + H2O <=> 7,8-Dihydroneopterin 3'-triphosphate + Formate (R00424, EC 3.5.4.16). Catalysed by GTP cyclohydrolase IA: folE (E0W69_017715).
7,8-Dihydroneopterin 3'-triphosphate => 6-Pyruvoyltetrahydropterin. 7,8-Dihydroneopterin 3'-triphosphate <=> 6-Pyruvoyltetrahydropterin + Triphosphate (R04286, EC 4.2.3.12). Catalysed by 6-pyruvoyltetrahydropterin/6-carboxytetrahydropterin synthase: E0W69_017705, E0W69_017710.
4-Methyl-5-(2-phosphooxyethyl)thiazole + 4-Amino-5-hydroxymethyl-2-methylpyrimidine diphosphate => Thiamin monophosphate. 4-Amino-5-hydroxymethyl-2-methylpyrimidine diphosphate + 4-Methyl-5-(2-phosphooxyethyl)thiazole <=> Diphosphate + Thiamin monophosphate (R03223, EC 2.5.1.3). Catalysed by thiamine-phosphate pyrophosphorylase: thiE.
Menaquinone => Menaquinol. Menaquinone + H+ + NADH <=> Menaquinol + NAD+ (R02964, EC 1.6.5.2). Catalysed by NAD(P)H dehydrogenase (quinone): E0W69_006955.
NAD+ => NADP+. ATP + NAD+ <=> ADP + NADP+ (R00104, EC 2.7.1.23). Catalysed by NAD+ kinase: E0W69_019530.
Dihydrofolate <=> Folate. Dihydrofolate + NAD+ <=> Folate + NADH + H+ (R02235, EC 1.5.1.3). Catalysed by dihydrofolate reductase: E0W69_003980, E0W69_014360.
Folate => Tetrahydrofolate. Tetrahydrofolate + 2 NAD+ <=> Folate + 2 NADH + 2 H+ (R00937, EC 1.5.1.3). Catalysed by dihydrofolate reductase: E0W69_003980, E0W69_014360.
Tetrahydrofolate <=> THF-L-glutamate. ATP + Tetrahydrofolate + L-Glutamate <=> ADP + Orthophosphate + THF-L-glutamate (R00942, EC 6.3.2.17). Catalysed by dihydrofolate synthase / folylpolyglutamate synthase: E0W69_014285.
Folate => Tetrahydrofolate. Tetrahydrofolate + 2 NADP+ <=> Folate + 2 NADPH + 2 H+ (R00940, EC 1.5.1.3). Catalysed by dihydrofolate reductase: E0W69_003980, E0W69_014360.
Dihydrofolate <=> Folate. Dihydrofolate + NADP+ <=> Folate + NADPH + H+ (R02236, EC 1.5.1.3). Catalysed by dihydrofolate reductase: E0W69_003980, E0W69_014360.
Thiamine => 5-(2-Hydroxyethyl)-4-methylthiazole + 4-Amino-5-hydroxymethyl-2-methylpyrimidine. Thiamine + H2O <=> 4-Amino-5-hydroxymethyl-2-methylpyrimidine + 5-(2-Hydroxyethyl)-4-methylthiazole + H+ (R02133, EC 3.5.99.2). Catalysed by thiaminase (transcriptional activator TenA): tenA (E0W69_005535).
4-Amino-5-hydroxymethyl-2-methylpyrimidine => 4-Amino-2-methyl-5-(phosphooxymethyl)pyrimidine. ATP + 4-Amino-5-hydroxymethyl-2-methylpyrimidine <=> ADP + 4-Amino-2-methyl-5-(phosphooxymethyl)pyrimidine (R03471, EC 2.7.1.49). Catalysed by hydroxymethylpyrimidine/phosphomethylpyrimidine kinase: thiD.
5-(2-Hydroxyethyl)-4-methylthiazole => 4-Methyl-5-(2-phosphooxyethyl)thiazole. ATP + 5-(2-Hydroxyethyl)-4-methylthiazole <=> ADP + 4-Methyl-5-(2-phosphooxyethyl)thiazole (R04448, EC 2.7.1.50). Catalysed by hydroxyethylthiazole kinase: thiM (E0W69_005520).
Enzyme N6-(dihydrolipoyl)lysine <=> Enzyme N6-(lipoyl)lysine. Enzyme N6-(dihydrolipoyl)lysine + NAD+ <=> Enzyme N6-(lipoyl)lysine + NADH + H+ (R07618, EC 1.8.1.4). Catalysed by dihydrolipoyl dehydrogenase: lpdA (E0W69_011450).
Pyridoxal <=> Pyridoxal phosphate. ATP + Pyridoxal <=> ADP + Pyridoxal phosphate (R00174, EC 2.7.1.35). Catalysed by pyridoxine kinase: thiD (E0W69_014775).
L-Methionine => S-Adenosyl-L-methionine. Orthophosphate + Diphosphate + S-Adenosyl-L-methionine <=> ATP + L-Methionine + H2O (R00177, EC 2.5.1.6). Catalysed by S-adenosylmethionine synthetase: E0W69_004295.
Nicotinamide => Nicotinate. Nicotinamide + H2O <=> Nicotinate + Ammonia (R01268, EC 3.5.1.19). Catalysed by nicotinamidase/pyrazinamidase: pncA (E0W69_019660).
Nicotinate => Nicotinate D-ribonucleotide. Nicotinate D-ribonucleotide + Diphosphate + ADP + Orthophosphate <=> Nicotinate + 5-Phospho-alpha-D-ribose 1-diphosphate + ATP + H2O + H+ (R01724, EC 6.3.4.21). Catalysed by nicotinate phosphoribosyltransferase: pncB (E0W69_013015).
Cob(I)alamin => Cobamide coenzyme. ATP + Cob(I)alamin <=> Triphosphate + Cobamide coenzyme (R01492, EC 2.5.1.17). Catalysed by cob(I)alamin adenosyltransferase: E0W69_017930.
Pyridoxine <=> Pyridoxine phosphate. ATP + Pyridoxine <=> ADP + Pyridoxine phosphate (R01909, EC 2.7.1.35). Catalysed by pyridoxine kinase: thiD.
L-Cysteine => [Enzyme]-S-sulfanylcysteine. [Enzyme]-cysteine + L-Cysteine <=> [Enzyme]-S-sulfanylcysteine + L-Alanine (R07460, EC 2.8.1.7). Catalysed by cysteine desulfurase: E0W69_003000, E0W69_009955, E0W69_010430.
7,8-Dihydrobiopterin => Tetrahydrobiopterin. Tetrahydrobiopterin + NADP+ <=> 7,8-Dihydrobiopterin + NADPH + H+ (R11765, EC 1.5.1.3). Catalysed by dihydrofolate reductase: E0W69_003980, E0W69_014360.
THF-polyglutamate <=> THF-polyglutamate. ATP + THF-polyglutamate(n) + L-Glutamate <=> ADP + Orthophosphate + THF-polyglutamate(n+1) (R04241, EC 6.3.2.17). Catalysed by dihydrofolate synthase / folylpolyglutamate synthase: E0W69_014285.

[Modules complete in this genome]
Adenine ribonucleotide biosynthesis, IMP => ADP,ATP (M00049)
Pyrimidine ribonucleotide biosynthesis, UMP => UDP/UTP,CDP/CTP (M00052)
NAD biosynthesis, aspartate => quinolinate => NAD (M00115)
Pantothenate biosynthesis, valine/L-aspartate => pantothenate (M00119)
Coenzyme A biosynthesis, pantothenate => CoA (M00120)
Heme biosynthesis, plants and bacteria, glutamate => heme (M00121)
Lipoic acid biosynthesis, plants and bacteria, octanoyl-ACP => dihydrolipoyl-E2/H (M00881)
Menaquinone biosynthesis, futalosine pathway (M00930)
